One subsystem of AGORA 1.03 Lachnospiraceae bacterium sp. 8_1_57FAA, a genome-scale metabolic model of Lachnospiraceae bacterium sp. 8_1_57FAA: 3 reactions and 2 genes.

reaction | equation | compartment | EC | gene rule | PMID
prephenate dehydrogenase | Nicotinamide adenine dinucleotide + Prephenate => 3-(4-hydroxyphenyl)pyruvate + carbon dioxide + Nicotinamide adenine dinucleotide - reduced | cytosol | 1.3.1.12 | 665951.3.peg.2315 | -
Tyrosine Transaminase | 2-Oxoglutarate + L-tyrosine <=> 3-(4-hydroxyphenyl)pyruvate + L-glutamate(1-) | cytosol | 2.6.1.1, 2.6.1.5, 2.6.1.57 | 665951.3.peg.644 | -
PrephenateNADP+ oxidoreductase(decarboxylating) | Nicotinamide adenine dinucleotide phosphate + Prephenate => 3-(4-hydroxyphenyl)pyruvate + carbon dioxide + Nicotinamide adenine dinucleotide phosphate - reduced | cytosol | 1.3.1.13 | 665951.3.peg.2315 | -

Genes: 665951.3.peg.2315, 665951.3.peg.644

Subsystem: Tyrosine metabolism